L-valine degradation II in an organism or community that the file does not name
Subsystem of GCA_010669225.1 (dienerlab/2026_strain_course), a genome-scale metabolic model of an organism or community that the file does not name. It holds 24 reactions and 6 genes.

1. Ethanol:NAD+ oxidoreductase, EC 1.1.1.1
   NAD + Ethanol <-> H+ + NADH + Acetaldehyde  (cytosol)
   Genes: CP048627_1_224 or CP048627_1_28
   KEGG R00754; MetaNetX MNXR95725

2. Glycerol:NAD+ oxidoreductase, EC 1.1.1.21
   NAD + Glycerol <-> H+ + NADH + D-Glyceraldehyde  (cytosol)
   Genes: CP048627_1_1204 or CP048627_1_224 or CP048627_1_2456 or CP048627_1_28 or CP048627_1_982
   KEGG R01036; MetaNetX MNXR95709

3. L-Leucine:2-oxoglutarate aminotransferase, EC 2.6.1.42
   2-Oxoglutarate + L-Leucine <-> L-Glutamate + 4MOP  (cytosol)
   Genes: CP048627_1_601
   KEGG R01090; MetaNetX MNXR96229

4. L-Valine:2-oxoglutarate aminotransferase, EC 2.6.1.42
   2-Oxoglutarate + L-Valine <-> L-Glutamate + 3-Methyl-2-oxobutanoate  (cytosol)
   Genes: CP048627_1_601
   KEGG R01214; MetaNetX MNXR96230

5. L-Isoleucine:2-oxoglutarate aminotransferase, EC 2.6.1.42
   2-Oxoglutarate + L-Isoleucine <-> L-Glutamate + 3MOP  (cytosol)
   Genes: CP048627_1_601
   KEGG R02199; MetaNetX MNXR96228

6. (3S)-3-Methyl-2-oxopentanoate carboxy-lyase, EC 4.1.1.72
   H+ + 3MOP -> CO2 + 2-Methylbutanal  (cytosol)
   KEGG R03894; MetaNetX MNXR94925

7. Retinol:NAD+ oxidoreductase, EC 1.1.1.1
   NAD + Retinol <-> H+ + NADH + Retinal  (cytosol)
   Genes: CP048627_1_224 or CP048627_1_28
   KEGG R02124; MetaNetX MNXR103439

8. (R)-Mevalonate:NAD+ oxidoreductase, EC 1.1.1.1
   NADH + Mevaldate -> NAD + Mevalonic acid  (cytosol)
   Genes: CP048627_1_224 or CP048627_1_28
   KEGG R02246; MetaNetX MNXR107403

9. Propane-1,3-diol:NAD+ 1-oxidoreductase, EC 1.1.1.202
   H+ + NADH + Propanal <-> NAD + Optal  (cytosol)
   Genes: CP048627_1_224 or CP048627_1_28
   KEGG R02377; MetaNetX MNXR95727

10. Phenylethylalcohol:NAD+ oxidoreductase, EC 1.1.1.1
   NAD + 2-phenylethanol <-> H+ + NADH + alpha-Tolualdehyde  (cytosol)
   Genes: CP048627_1_224 or CP048627_1_28
   KEGG R02611; MetaNetX MNXR95722

11. 4-Hydroxyphenylethanol:NAD+ oxidoreductase, EC 1.1.1.1
   NAD + Tyrosol <-> H+ + NADH + 4-Hydroxyphenylacetaldehyde  (cytosol)
   Genes: CP048627_1_224 or CP048627_1_28
   KEGG R04304; MetaNetX MNXR108795

12. rxn03282, EC 1.1.1.1
   NAD + 5beta-Cholestane-3alpha,7alpha,26-triol <-> H+ + NADH + 3alpha,7alpha-Dihydroxy-5beta-cholestan-26-al  (cytosol)
   Genes: CP048627_1_224 or CP048627_1_28
   KEGG R04805; MetaNetX MNXR109129

13. 3,4-Dihydroxyphenylethyleneglycol:NAD+ oxidoreductase, EC 1.1.1.1
   NAD + 3,4-Dihydroxyphenylethyleneglycol <-> H+ + NADH + 3,4-Dihydroxymandelaldehyde  (cytosol)
   Genes: CP048627_1_224 or CP048627_1_28
   KEGG R04880; MetaNetX MNXR94833

14. 3-Methylbutanol:NAD(P) oxidoreductase, EC 1.1.1.1
   NAD + Isoamyl alcohol <-> H+ + NADH + 3-Methylbutanal  (cytosol)
   Genes: CP048627_1_224 or CP048627_1_28
   MetaNetX MNXR95720

15. 1-hydroxymethylnaphthalene:NAD+ oxidoreductase, EC 1.1.1.1
   NAD + 1-Naphthalenemethanol <-> H+ + NADH + 1-Naphthaldehyde  (cytosol)
   Genes: CP048627_1_224 or CP048627_1_28
   KEGG R06917; MetaNetX MNXR110642

16. (2-naphthyl)methanol:NAD+ oxidoreductase, EC 1.1.1.1
   NAD + (2-Naphthyl)methanol <-> H+ + NADH + 2-Naphthaldehyde  (cytosol)
   Genes: CP048627_1_224 or CP048627_1_28
   KEGG R06927; MetaNetX MNXR110652

17. Trichloroethanol:NAD+ oxidoreductase, EC 1.1.1.1
   H+ + NADH + Chloral hydrate -> H2O + NAD + Trichloroethanol  (cytosol)
   Genes: CP048627_1_224 or CP048627_1_28
   KEGG R07105; MetaNetX MNXR110813

18. alcophosphamide:NAD+ oxidoreductase, EC 1.1.1.1
   H+ + NADH + Aldophosphamide <-> NAD + Alcophosphamide  (cytosol)
   Genes: CP048627_1_224 or CP048627_1_28
   KEGG R08281; MetaNetX MNXR111836

19. 2-phenyl-1,3-propanediol monocarbamate:NAD+ oxidoreductase, EC 1.1.1.1
   NAD + 2-Phenyl-1,3-propanediol monocarbamate <-> H+ + NADH + 3-Carbamoyl-2-phenylpropionaldehyde  (cytosol)
   Genes: CP048627_1_224 or CP048627_1_28
   KEGG R08306; MetaNetX MNXR111858

20. 4-hydroxy-5-phenyltetrahydro-1,3-oxazin-2-one:NAD+ oxidoreductase, EC 1.1.1.1
   NAD + 4-Hydroxy-5-phenyltetrahydro-1,3-oxazin-2-one <-> H+ + NADH + 5-Phenyl-1,3-oxazinane-2,4-dione  (cytosol)
   Genes: CP048627_1_224 or CP048627_1_28
   KEGG R08310; MetaNetX MNXR111862

21. 3-Methyl-2-oxobutanoate decarboxylase, EC 4.1.1.72
   CO2 + 2-methylpropanal -> H+ + 3-Methyl-2-oxobutanoate  (cytosol)
   MetaNetX MNXR94922

22. aldehyde dehydrogenase (isobutyl alcohol, NAD), EC 1.1.1.1
   H+ + NADH + 2-methylpropanal -> NAD + Isobutyl alcohol  (cytosol)
   Genes: CP048627_1_224 or CP048627_1_28
   MetaNetX MNXR95718

23. trans-3-Chloro-2-propene-1-ol:NAD+ oxidoreductase, EC 1.1.1.1
   NAD + trans-3-Chloro-2-propene-1-ol <-> H+ + NADH + 3-Chloroallyl aldehyde  (cytosol)
   Genes: CP048627_1_224 or CP048627_1_28
   KEGG R05233; MetaNetX MNXR109409

24. cis-3-Chloro-2-propene-1-ol:NAD+ oxidoreductase, EC 1.1.1.1
   NAD + cis-3-Chloro-2-propene-1-ol <-> H+ + NADH + cis-3-Chloroallyl aldehyde  (cytosol)
   Genes: CP048627_1_224 or CP048627_1_28
   KEGG R05234; MetaNetX MNXR109410